One subsystem of AGORA2 Enterococcus faecalis TX0309B, a genome-scale metabolic model of Enterococcus faecalis TX0309B, version 2.01: 4 reactions and 3 genes.

- 2-Hydroxymuconate ⇌ 4-Oxalocrotonate in the cytosol. 4-oxalocrotonate tautomerase (EC 5.3.2.6), encoded by HMPREF9507_RS09430.
- H2O + H+ + 4-Oxalocrotonate ⇌ 4-Hydroxy-2-oxopentanoate + CO2 in the cytosol. 4-Oxalocrotonate decarboxylase, encoded by WP_002355939.1.
- 2-Carboxy-2,5-dihydro-5-oxofuran-2-acetate + H+ → 5-Oxo-4,5-dihydrofuran-2-acetate + CO2 in the cytosol. 4-carboxymuconolactone decarboxylase (EC 4.1.1.44), encoded by HMPREF9507_RS04205.
- 2-Polyprenylphenol + CO2 ⇌ 4-Hydroxy-3-polyprenylbenzoate + H+ in the cytosol. 4-hydroxy-3-polyprenylbenzoate carboxy-lyase, encoded by WP_002355939.1.

Subsystem: Benzoate degradation